One subsystem of AGORA2 Staphylococcus aureus M0192, a genome-scale metabolic model of Staphylococcus aureus M0192, version 2.01: 8 reactions and 8 genes.

1. 4-hydroxy-tetrahydrodipicolinate synthase
   L-Aspartate 4-semialdehyde + Pyruvate <=> 4-hydroxy-tetrahydrodipicolinate + H2O + H+  (cytosol)
   Genes: 1157014.3.1290.peg

2. 4-hydroxy-tetrahydrodipicolinate reductase
   4-hydroxy-tetrahydrodipicolinate + H+ + NADH <=> H2O + NAD+ + 2,3,4,5-Tetrahydrodipicolinate  (cytosol)
   Genes: 1157014.3.1291.peg

3. L,L-diaminopimelate aminotransferase (irreversible)
   L-glutamate + H2O + H+ + 2,3,4,5-Tetrahydrodipicolinate => LL-2,6-Diaminoheptanedioate + 2-Oxoglutarate  (cytosol)
   Genes: 1157014.3.1292.peg

4. diaminopimelate epimerase, EC 5.1.1.7
   LL-2,6-Diaminoheptanedioate <=> meso-2,6-Diaminoheptanedioate  (cytosol)
   Genes: SWW_RS10450

5. diaminopimelate decarboxylase, EC 4.1.1.20
   meso-2,6-Diaminoheptanedioate + H+ => CO2 + L-lysine  (cytosol)
   Genes: 1157014.3.1574_21.peg

6. lysine decarboxylase, EC 4.1.1.18
   H+ + L-lysine => 1,5-Diaminopentane + CO2  (cytosol)
   Genes: SWW_RS05950

7. Acetyl-L,L-diaminopimelate aminotransferase, EC 2.6.1.-
   2-Oxoglutarate + N6-Acetyl-LL-2,6-diaminoheptanedioate <=> N Acetyl L 2 amino 6 oxopimelate + L-glutamate  (cytosol)
   Genes: 1157014.3.1293.peg

8. N-acetyl-L,L-diaminopimelate deacetylase irreversible
   H2O + N6-Acetyl-LL-2,6-diaminoheptanedioate => LL-2,6-Diaminoheptanedioate + Acetate  (cytosol)
   Genes: 1157014.3.1294_18.peg

Genes: 1157014.3.1292.peg, 1157014.3.1291.peg, 1157014.3.1290.peg, 1157014.3.1293.peg, 1157014.3.1294_18.peg, 1157014.3.1574_21.peg, SWW_RS10450, SWW_RS05950

Subsystem: Lysine metabolism